SRR9205543.asm1 (Gibbons-Lab/2021_microbiome_course_data), a genome-scale metabolic model of an organism or community that the file does not name: subsystems with one or two reactions
The model file names no subsystems; reactions are grouped by the subsystem or pathway that their identifiers have in BiGG, VMH, KEGG or MetaCyc, so a group may be only a fragment of its pathway.

1. R Propane 1 2 diol dehydratase
   (R)-Propane-1,2-diol => H2O + Propanal  (cytosol)
Subsystem: 1 2 Propanediol Catabolism

1. 1,3-propanediol dehydrogenase
   H+ + L-Lactaldehyde + NADPH <=> 1,3-Propanediol + NADP+  (cytosol)
   Genes: k141_6_115
Subsystem: Alternate Carbon

1. 2-dehydropantoate formaldehyde-lyase (3-methyl-2-oxobutanoate-forming), EC 2.1.2.11, 4.1.2.12
   2-Dehydropantoate <=> 3-Methyl-2-oxobutanoate + Formaldehyde  (cytosol)
   Genes: k141_15_37
2. Pantoate---beta-alanine ligase, EC 6.3.2.1
   Beta-Alanine + ATP + (R)-Pantoate => AMP + H+ + (R)-Pantothenate + Diphosphate  (cytosol)
   Genes: k141_89_51
Subsystem: Pantothenate and CoA biosynthesis

1. 2 succinyl 6 hydroxy 2 4 cyclohexadiene 1 carboxylate synthase, EC 2.2.1.9, 2.5.1.64, 4.1.1.71, 4.1.3.-, 4.2.99.20
   2-Oxoglutarate + H+ + Isochorismate <=> 2-Succinyl-6-hydroxy-2,4-cyclohexadiene-1-carboxylate + CO2 + Pyruvate  (cytosol)
   Genes: k141_23_85
2. R05611
   All-trans-Heptaprenyl diphosphate + Isopentenyl diphosphate => All-trans-Octaprenyl diphosphate + Diphosphate  (cytosol)
   Genes: k141_79_17
Subsystem: Ubiquinone and other terpenoid-quinone biosynthesis

1. 4-Aminobutyraldehyde:NAD+ oxidoreductase, EC 1.2.1.3
   4-Aminobutanal + H2O + NADP+ <=> 4-Aminobutanoate + 2 H+ + NADPH  (cytosol)
Subsystem: Urea cycle and metabolism of amino groups

1. Acetoacetyl CoA reductase, EC 1.1.1.36
   Acetoacetyl-CoA + H+ + NADPH <=> (R)-3-Hydroxybutyryl-CoA + NADP+  (cytosol)
   Genes: k141_53_65
Subsystem: PHB byosynthesis

1. Acetolactate synthase (step 2)
   2-(alpha-Hydroxyethyl)thiamine diphosphate + Pyruvate => (S)-2-Acetolactate + Thiamine diphosphate  (cytosol)
   Genes: k141_23_332 or k141_74_272
Subsystem: Amino acid metabolism: Valine, Leucine and Isoleucine biosynthesis

1. Acetoin dehydrogenase
   R Acetoin + CoA + NAD+ => Acetaldehyde + Acetyl-CoA + H+ + NADH  (cytosol)
   Genes: k141_23_329 and k141_23_332
Subsystem: Alternate Carbon, Butanediol Metabolism

1. MNXR85327, EC 3.5.1.90
   Adenosyl cobinamide + H2O <=> Adenosyl-cobyric acid + 1-Aminopropan-2-ol  (cytosol)
Subsystem: Vitamins & Cofactor Biosynthesis

1. 2 aminoethylphosphonate pyruvate transaminase, EC 2.6.1.37
   2-Aminoethylphosphonate + Pyruvate => Phosphonoacetaldehyde + L-Alanine + H+  (cytosol)
   Genes: k141_74_206
2. Phosphonoacetaldehyde hydrolase, EC 3.11.1.1
   Phosphonoacetaldehyde + H2O => Acetaldehyde + Phosphate  (cytosol)
   Genes: k141_74_206 or k141_74_207 or k141_74_322
Subsystem: aminophosphonate metabolism

1. 2 aminoethylphosphonate pyruvate transaminase
   2-Aminoethylphosphonate + Pyruvate <=> L-Alanine + Phosphonoacetaldehyde + H+  (cytosol)
   Genes: k141_74_206
2. Phosphonoacetaldehyde hydrolase
   H2O + Phosphonoacetaldehyde => Acetaldehyde + Phosphate  (cytosol)
   Genes: k141_74_207
Subsystem: Phosphonate and phosphinate metabolism

1. 4 amino 5 hydroxymethyl 2 methylpyrimidine synthetase
   5-amino-1-(5-phospho-D-ribosyl)imidazole + H2O => 4-Amino-5-hydroxymethyl-2-methylpyrimidine + Glycolaldehyde + 0.5 O2 + Phosphate  (cytosol)
   Genes: k141_6_13
2. Biotin synthase, EC 2.8.1.6
   Dethiobiotin + 2 Sulfur => Biotin + Hydrogen sulfide  (cytosol)
   Genes: k141_23_315
Subsystem: Coenzymes and prosthetic groups

1. O-aceytlhomoserine thiol lyase
   O Acetyl L homoserine + Hydrogen sulfide => Acetate + L-Homocysteine + H+  (cytosol)
   Genes: k141_23_120
Subsystem: Amino acid metabolism: Cysteine and Methionine metabolism

1. Phosphoribosylaminoimidazole carboxylase  ATP dependent
   5-amino-1-(5-phospho-D-ribosyl)imidazole + ATP + CO2 + H2O => 5-amino-1-(5-phospho-D-ribosyl)imidazole-4-carboxylate + ADP + 2 H+ + Phosphate  (cytosol)
   Genes: k141_46_33
2. Phosphoribosylamine---glycine ligase, EC 6.3.4.13
   ATP + Glycine + 5-Phospho-beta-D-ribosylamine <=> ADP + N1-(5-Phospho-D-ribosyl)glycinamide + H+ + Phosphate  (cytosol)
   Genes: k141_79_25
Subsystem: Purine metabolism (De novo)

1. Phosphoribosylaminoimidazole carboxylase, EC 4.1.1.21
   5-amino-1-(5-phospho-D-ribosyl)imidazole + CO2 <=> 5-amino-1-(5-phospho-D-ribosyl)imidazole-4-carboxylate + H+  (cytosol)
   Genes: k141_46_33 or (k141_15_43 and k141_46_33)
Subsystem: IMP Biosynthesis

1. Alcohol dehydrogenase  glycerol  NADP, EC 1.1.1.2, 1.1.1.21, 1.1.1.372, 1.1.1.72
   D-Glyceraldehyde + H+ + NADPH <=> Glycerol + NADP+  (cytosol)
   Genes: k141_41_84 or k141_41_94 or k141_53_58 or k141_88_92
2. Glycerol dehydratase, EC 4.2.1.30
   Glycerol => 3-Hydroxypropanal + H2O  (cytosol)
Subsystem: Glycerolipid metabolism

1. S-adenosylmethione:2-demthylmenaquinone methyltransferase (menaquinone 8)
   2-Demethylmenaquinone 8 + S-Adenosyl-L-methionine + H+ => S-Adenosyl-L-homocysteine + Menaquinol 8  (cytosol)
   Genes: k141_76_20
Subsystem: Ubiquinone Biosynthesis

1. Nalpha-(beta-alanyl)-L-histidine hydrolase IR
   L-Carnosine + H2O => Beta-Alanine + L-Histidine  (cytosol)
   Genes: k141_71_100
2. B alanine pyruvate aminotransferase, EC 2.6.1.18
   Beta-Alanine + Pyruvate <=> L-Alanine + Malonate semialdehyde  (cytosol)
   Genes: k141_23_315
Subsystem: beta-Alanine metabolism

1. Adenosine 5'-phosphosulfate reductase;, EC 1.8.4.10
   Adenosine 5'-phosphosulfate + Reduced thioredoxin => AMP + 2 H+ + Sulfite + Oxidized thioredoxin  (cytosol)
   Genes: k141_29_106 or k141_39_161
2. Metanesulfonate reductase  NADPH2, EC 1.8.2.2
   Methanethiol + 3 H2O + 3 NADP+ <=> 4 H+ + Methanesulfonate + 3 NADPH  (cytosol)
Subsystem: Sulfur metabolism

1. Arginine/ornithine antiporter
   L-Arginine [extracellular space] + Ornithine [cytosol] <=> L-Arginine [cytosol] + Ornithine [extracellular space]
   Genes: k141_29_128
Subsystem: ARG transport

1. Aspartate 4-decarboxylase, EC 4.1.1.12
   L-Aspartate + H+ => L-Alanine + CO2  (cytosol)
   Genes: k141_23_233
2. MSADC
   H+ + Malonate semialdehyde <=> Acetaldehyde + CO2  (cytosol)
Subsystem: Alanine, aspartate and glutamate metabolism

1. Benzoate CoA ligase, EC 6.2.1.25
   ATP + Benzoate + CoA + 4 H+ => AMP + Benzoyl-CoA + Diphosphate  (cytosol)
   Genes: k141_29_246
2. Benzoylsuccinyl-CoA thiolase
   CoA + 4 H+ + O-Succinylbenzoyl-CoA <=> Benzoyl-CoA + Succinyl-CoA  (cytosol)
Subsystem: Aromatic Compound degradation

1. Beta glucosidase  periplasmic
   Cellobiose + H2O => 2 D-Glucose  (periplasm)
   Genes: k141_46_40
Subsystem: Cell Envelope Biosynthesis, Cellulose Metabolism

1. Beta ureidopropionase
   3-Ureidoisobutyrate + H2O + 2 H+ => L-3-Amino-isobutanoate + CO2 + Ammonium  (cytosol)
Subsystem: Alternate Carbon and Nitrogen source, Nucleotide Metabolism

1. Catalase, EC 1.11.1.21, 1.11.1.6
   2 Hydrogen peroxide => 2 H2O + O2  (cytosol)
   Genes: k141_23_36
2. Superoxide dismutase, EC 1.15.1.1
   2 H+ + 2 Superoxide anion => Hydrogen peroxide + O2  (cytosol)
   Genes: k141_6_9
Subsystem: ROS Detoxification

1. Choline dehydrogenase, EC 1.1.1.1
   Choline + NAD+ => Betaine aldehyde + H+ + NADH  (cytosol)
   Genes: k141_88_92
Subsystem: Other Amino Acid Metabolism

1. Choline dehydrogenase  FAD dependent, EC 1.1.99.1
   Choline + FAD => Betaine aldehyde + FADH2  (cytosol)
   Genes: k141_88_92
Subsystem: Other function

1. CHOLINE-SULFATASE-RXN, EC 3.1.6.6
   Choline sulfate + H2O => Choline + H+ + Sulfate  (cytosol)
   Genes: k141_45_98
Subsystem: Alternate Carbon and Nitrogen source, Amines and Polyamines Metabolism

1. D Amino acid dehydrogenase  D met
   FAD + H2O + D-Methionine => 2-keto-4-methylthiobutyrate + FADH2 + Ammonium  (cytosol)
Subsystem: Alternate Carbon and Nitrogen source, D Amino acids Metabolism

1. Dihydoorotic acid dehydrogenase, EC 1.3.1.14
   NADH + Orotate + H+ => (S)-Dihydroorotate + NAD+  (cytosol)
   Genes: k141_87_28
Subsystem: Pyrimidine Biosynthesis

1. DHR_1
   N-Carbamoyl-L-aspartate + H+ <=> (S)-Dihydroorotate + H2O  (cytosol)
Subsystem: Pyrimidine metabolism (De novo)

1. 2 5 diketo D gluconate reductase
   2,5-diketo-D-gluconate + H+ + NADPH => 2-Dehydro-D-gluconate + NADP+  (cytosol)
   Genes: k141_41_84
Subsystem: Alternate Carbon, Ascorbate and Aldarate Metabolism

1. Enolase-phosphatase E1, EC 3.1.3.77
   2,3-diketo-5-methylthio-1-phosphopentane + H2O => 1,2-Dihydroxy-5-(methylthio)pent-1-en-3-one + Phosphate  (cytosol)
Subsystem: Methionine Salvage

1. Menaquinone:FAD oxidoreductase
   FADH2 + Menaquinone 8 => FAD + Menaquinol 8  (cytosol)
   Genes: k141_26_28 or (k141_26_27 and k141_26_28)
Subsystem: Energy Metabolism

1. FNRR3
   Oxidized ferredoxin + Hydrogen => Reduced ferredoxin + 2 H+  (cytosol)
   Genes: k141_59_17
2. Succinyl-coA reductase (NADPH), EC 1.2.1.76
   H+ + NADPH + Succinyl-CoA <=> CoA + NADP+ + Succinic semialdehyde  (cytosol)
Subsystem: Oxidoreduction of electron transfer metabolites

1. Farnesyltranstransferase, EC 2.5.1.29
   Farnesyl diphosphate + Isopentenyl diphosphate => Geranylgeranyl diphosphate + Diphosphate  (cytosol)
   Genes: k141_29_271 or k141_74_255 or k141_79_17
Subsystem: Cholesterol metabolism

1. GCDH
   Glutaryl-CoA mitochondria <=> Crotonoyl-CoA + CO2 + H+  (cytosol)
Subsystem: Lysine degradation

1. GDOCBIK
   Adenosyl cobinamide + GTP <=> Adenosyl cobinamide phosphate + GDP + H+  (cytosol)
   Genes: k141_87_65
Subsystem: Vitamin B12 and protoheme metabolism

1. Glucan hydrolysis by beta-1,4- and beta-1,3 glucosidase
   Beta-1,3/1,4-glucan (Barley, n=4, Glc beta1->3,4 Glc) + 3 H2O => 4 D-Glucose  (cytosol)
   Genes: k141_53_49 or k141_74_329
2. Glucan hydrolysis by beta-1,4- and beta-1,3 glucosidase
   Beta-1,3/1,4-glucan (Barley, n=6, Glc beta1->3,4 Glc) + 5 H2O => 6 D-Glucose  (cytosol)
   Genes: k141_53_49 or k141_74_329
Subsystem: Glucan Metabolism

1. 4-aminobutyrate/glutamate antiport
   4-Aminobutanoate [cytosol] + L-Glutamate [extracellular space] <=> 4-Aminobutanoate [extracellular space] + L-Glutamate [cytosol]
   Genes: k141_29_237
Subsystem: Putative Transporters

1. Gylcine dehydrogenase (deamidating)
   Glyoxylate + H+ + NADH + Ammonium => Glycine + H2O + NAD+  (cytosol)
   Genes: k141_23_194
Subsystem: Photorespiration/Glyoxylate Degredation

1. Glyoxalase I; Ni-dependent, EC 4.4.1.5
   (R)-S-Lactoylglutathione <=> Reduced glutathione + Methylglyoxal  (cytosol)
   Genes: k141_23_171
Subsystem: Calvin cycle/Pentose phosphate pathway

1. Glutathione peroxidase, EC 1.11.1.9
   2 Reduced glutathione + Hydrogen peroxide => Oxidized glutathione + 2 H2O  (extracellular space)
   Genes: k141_59_11
2. Glutathione peridoxase, EC 1.11.1.9
   2 Reduced glutathione + Hydrogen peroxide => Oxidized glutathione + 2 H2O  (cytosol)
   Genes: k141_15_132 or k141_23_49 or k141_59_11
Subsystem: Glutathione metabolism

1. Hydroxylamine reductase, EC 1.7.1.10, 1.7.99.1
   2 H+ + Hydroxylamine + NADH <=> H2O + NAD+ + Ammonium  (cytosol)
   Genes: k141_15_21
2. NTRARz
   Nitrate + Reduced thioredoxin => H2O + Nitrite + Oxidized thioredoxin  (cytosol)
   Genes: k141_15_132
Subsystem: Nitrite metabolism

1. Trans-hexaprenyltranstransferase, EC 2.5.1.-
   All trans Hexaprenyl diphosphate + Isopentenyl diphosphate => All-trans-Heptaprenyl diphosphate + Diphosphate  (cytosol)
   Genes: k141_79_17
Subsystem: Teichoic acid biosynthesis

1. 3-Mercaptopyruvate:Cyanide Sulfurtransferase
   Mercaptopyruvate + Sulfite => Pyruvate + Thiosulfate  (cytosol)
Subsystem: Sulfite metabolism

1. Isocitrate dehydrogenase (NAD), EC 1.1.1.286, 1.1.1.41
   Isocitrate + NAD+ <=> 2-Oxoglutarate + CO2 + NADH  (cytosol)
   Genes: k141_74_264
Subsystem: Citrate cycle (TCA cycle)

1. Branched-chain-amino-acid transaminase
   (S)-3-Methyl-2-oxopentanoate + L-Glutamate <=> 2-Oxoglutarate + L-Isoleucine  (cytosol)
   Genes: k141_77_20
2. VOR2bE
   3-Methyl-2-oxobutanoate + CoA + Oxidized ferredoxin => CO2 + Reduced ferredoxin + H+ + Isobutyryl-CoA  (cytosol)
   Genes: k141_23_348
Subsystem: Stickland Reaction

1. B-ketoacyl synthetase (palmitate, n-C16:0), EC 2.3.1.41, 2.3.1.85
   Acetyl-CoA + 20 H+ + 7 Malonyl CoA + 14 NADPH => 7 CO2 + 8 CoA + 6 H2O + Hexadecanoate (n-C16:0) + 14 NADP+  (cytosol)
   Genes: (k141_63_35 and k141_88_56) or (k141_15_123 and k141_38_13 and k141_88_56) or (k141_15_123 and k141_38_13 and k141_63_35 and k141_76_10 and k141_88_56)
Subsystem: Fatty acid elongation

1. Potassium transport out via proton antiport
   H+ [extracellular space] + Potassium [cytosol] => H+ [cytosol] + Potassium [extracellular space]
   Genes: k141_53_31
2. Cation Diffusion Facilitator (Cdf) Tcdb:2.A.4.2.3
   Zinc [extracellular space] => Zinc [cytosol]
   Genes: k141_23_55 or k141_45_33 or k141_74_89 or k141_88_118
Subsystem: Channel-type facilitator

1. LDH D1
   D-Lactate + Menaquinone 6 => Menaquinol 6 + Pyruvate  (cytosol)
   Genes: k141_88_242
2. NDH 1
   3 H+ [cytosol] + Menaquinone 6 [cytosol] + NADPH [cytosol] => 2 H+ [extracellular space] + Menaquinol 6 [cytosol] + NADP+ [cytosol]
   Genes: k141_53_24 and k141_53_25 and k141_53_27 and k141_53_31 and k141_53_32 and k141_53_33
Subsystem: Respiratory chain

1. Laminaribiase
   H2O + Laminaribiose => 2 D-Glucose  (cytosol)
   Genes: k141_53_49 or k141_74_329
Subsystem: Laminarine Metabolism

1. MCBTS3
   ATP + (R)-3-Hydroxybutanoate + 2 L-Lysine + 2 NADP+ + 3.5 O2 + Octanoyl-CoA (n-C8:0CoA) + Salicylate + L-Serine => ADP + Carboxymycobactin T (R=8 carbon, final carbon is carboxyl group) + CO2 + CoA + 5 H2O + 2 H+ + 2 NADPH + Phosphate  (cytosol)
   Genes: k141_15_123 and k141_50_109 and k141_71_65
Subsystem: Membrane Metabolism

1. Mehler reaction, EC 1.6.3.2
   H+ + NADPH + 0.5 O2 => H2O + NADP+  (cytosol)
   Genes: k141_89_30
Subsystem: Photosynthesis

1. 2-C-methyl-D-erythritol 4-phosphate cytidylyltransferase
   2-C-methyl-D-erythritol 4-phosphate + CTP + H+ => 4-(cytidine 5'-diphospho)-2-C-methyl-D-erythritol + Diphosphate  (cytosol)
   Genes: k141_40_35
Subsystem: Cofactor and Prosthetic Group Biosynthesis, Terpenoid backbone biosynthesis

1. Myo-inositol 1-phosphatase
   H2O + 1D-myo-Inositol 1-phosphate => Myo-Inositol + Phosphate  (cytosol)
   Genes: k141_46_57
2. UDP-N-acetylglucosamine 1-carboxyvinyltransferase
   Phosphoenolpyruvate + UDP-N-acetyl-D-glucosamine => Phosphate + UDP-N-acetyl-3-O-(1-carboxyvinyl)-D-glucosamine  (cytosol)
   Genes: k141_74_213
Subsystem: Cell Wall/Membrane/Envelope Metabolism

1. Myo Inositol 1 phosphate synthase, EC 5.5.1.4
   D-Glucose 6-phosphate => 1D-myo-Inositol 1-phosphate  (cytosol)
   Genes: k141_5_1
Subsystem: Inositol phosphate metabolism

1. 5, 10 methylenetetrahydrofolate reductase NADPH, EC 1.5.1.20
   2 H+ + 5,10-Methylenetetrahydrofolate + NADPH => 5-Methyltetrahydrofolate + NADP+  (cytosol)
   Genes: k141_71_141 or k141_81_20
Subsystem: Cofactor biosynthesis: Folate biosynthesis

1. Ammomnium proton dissociation
   H+ + Ammonia <=> Ammonium  (cytosol)
   Genes: none (spontaneous)
Subsystem: Other

1. Nucleoside-triphosphatase (ATP), EC 3.6.1.15, 3.6.1.3, 3.6.1.5, 3.6.1.8, 3.6.3.1, 3.6.3.10, 3.6.3.11, 3.6.3.12, 3.6.3.14, 3.6.3.15, 3.6.3.16, 3.6.3.17, 3.6.3.18, 3.6.3.19, 3.6.3.2, 3.6.3.20, 3.6.3.21, 3.6.3.22, 3.6.3.23, 3.6.3.24, 3.6.3.25, 3.6.3.26, 3.6.3.27, 3.6.3.28, 3.6.3.29, 3.6.3.3, 3.6.3.30, 3.6.3.31, 3.6.3.32, 3.6.3.33, 3.6.3.34, 3.6.3.35, 3.6.3.36, 3.6.3.37, 3.6.3.38, 3.6.3.39, 3.6.3.4, 3.6.3.40, 3.6.3.41, 3.6.3.42, 3.6.3.43, 3.6.3.44, 3.6.3.46, 3.6.3.47, 3.6.3.48, 3.6.3.49, 3.6.3.5, 3.6.3.50, 3.6.3.51, 3.6.3.52, 3.6.3.53, 3.6.3.54, 3.6.3.6, 3.6.3.7, 3.6.3.8, 3.6.3.9, 3.6.4.1, 3.6.4.10, 3.6.4.11, 3.6.4.12, 3.6.4.13, 3.6.4.2, 3.6.4.3, 3.6.4.4, 3.6.4.5, 3.6.4.6, 3.6.4.7, 3.6.4.8, 3.6.4.9
   ATP + H2O => ADP + H+ + Phosphate  (cytosol)
   Genes: k141_23_30 or k141_29_123
2. ATP maintenance requirement, EC 3.6.1.15, 3.6.1.3, 3.6.1.5
   ATP + H2O => ADP + H+ + Phosphate  (cytosol)
Subsystem: Biomass and maintenance functions

1. PC2DHG
   Dihydrosirohydrochlorin + NADP+ => H+ + NADPH + Sirohydrochlorin  (cytosol)
   Genes: k141_87_99
Subsystem: Porphyrin and chlorophyll metabolism

1. Pyruvate dehydrogenase (lipoamide), EC 1.2.4.1
   H+ + Lipoamide + Pyruvate => S-Acetyldihydrolipoamide + CO2  (cytosol)
   Genes: k141_23_331
2. Pyruvate dehydrogenase (dihydrolipoamide) reversible, EC 2.3.1.12, 2.3.1.168
   S-Acetyldihydrolipoamide + CoA <=> Acetyl-CoA + Dihydrolipoamide  (cytosol)
   Genes: k141_23_331
Subsystem: Gluconeogenesis

1. Phenethylamine pqq  oxidoreductase  deaminating
   H2O + Phenethylamine + Pyrroloquinoline-quinone => Ammonium + Phenylacetaldehyde + Reduced pyrroloquinoline-quinone  (periplasm)
Subsystem: Aromatic Compounds Degradation, Phenylacetyl CoA Catabolom

1. Polyphosphate utilization  GDP dependent
   47 GDP + Polyphosphate 50 => 47 GTP + Inorganic triphosphate  (cytosol)
   Genes: k141_6_113
2. Polyphosphate kinase  PolyP synthesis
   47 ATP + Inorganic triphosphate <=> 47 ADP + Polyphosphate 50  (cytosol)
   Genes: k141_6_113
Subsystem: Inorganic polyphosphates metabolism

1. 4'-Phosphopantothenate:L-cysteine ligase, EC 6.3.2.5
   D-4'-Phosphopantothenate + ATP + L-Cysteine => N-((R)-4-Phosphopantothenoyl)-L-cysteine + AMP + H+ + Diphosphate  (cytosol)
   Genes: k141_50_126
Subsystem: CoA Biosynthesis

1. Pseudouridylate synthase
   Alpha-D-Ribose 5-phosphate + Uracil => H2O + Pseudouridine 5 phosphate  (cytosol)
   Genes: k141_29_286 or k141_6_22
Subsystem: Translation

1. Pyridoxine oxidase, EC 1.1.3.12, 1.4.3.5
   O2 + Pyridoxine => Hydrogen peroxide + Pyridoxal  (cytosol)
   Genes: k141_23_174
2. Pyridoxine:NADP+ 4-oxidoreductase, EC 1.1.1.65
   H+ + NADPH + Pyridoxal => NADP+ + Pyridoxine  (cytosol)
   Genes: k141_41_94
Subsystem: Vitamin B6 metabolism

1. Pyridoxal oxidase, EC 1.4.3.5
   2 Hydrogen peroxide + Pyridoxamine => 2 H2O + Ammonium + 0.5 O2 + Pyridoxal  (cytosol)
   Genes: k141_23_174
Subsystem: Pyridoxine Metabolism

1. Raffinose hydrolyzing enzyme, EC 3.2.1.26
   H2O + Raffinose => D-Fructose + Melibiose  (cytosol)
   Genes: k141_45_4
Subsystem: Raffinose Metabolism

1. Raffinose hydrolase, EC 3.2.1.26
   H2O + Raffinose => D-Fructose + Melibiose  (periplasm)
   Genes: k141_45_4
Subsystem: Alternate Carbon source

1. Sucrose phosphate synthase, EC 2.4.1.14
   D-Fructose 6-phosphate + UDPglucose => H+ + Sucrose 6-phosphate + UDP  (cytosol)
   Genes: k141_89_46
Subsystem: Glycogen and sucrose metabolism

1. Succinate:fumarate antiporter
   Fumarate [extracellular space] + Succinate [cytosol] <=> Fumarate [cytosol] + Succinate [extracellular space]
   Genes: k141_65_80
Subsystem: FUM transport

1. THZSN
   L-Cysteine + 1-deoxy-D-xylulose + L-Tyrosine => 4-Hydroxy-benzyl alcohol + 4-Methyl-5-(2-hydroxyethyl)-thiazole + CO2 + H2O + 2 H+ + Ammonium + Pyruvate  (cytosol)
   Genes: k141_6_16
Subsystem: Thiamin Biosynthesis

1. Tryptophan transaminase, EC 2.6.1.27
   2-Oxoglutarate + L-Tryptophan <=> L-Glutamate + Indolepyruvate  (cytosol)
   Genes: k141_23_300 or k141_29_185
Subsystem: Tryptophan metabolism

1. UDP-N-acetyl-D-glucosamine 2-epimerase (Hydrolysis), EC 3.2.1.183, 5.1.3.14, 5.1.3.7
   H2O + UDP-N-acetyl-D-glucosamine <=> N-Acetyl-D-mannosamine + H+ + UDP  (cytosol)
   Genes: k141_11_18 or k141_53_70 or k141_53_78 or k141_53_84 or k141_75_24 or k141_85_12
2. UDP-N-acetylglucosamine 4-epimerase, EC 5.1.3.2, 5.1.3.7
   UDP-N-acetyl-D-glucosamine <=> UDP-N-acetyl-D-galactosamine  (cytosol)
   Genes: k141_53_84 or k141_54_2 or k141_6_50 or k141_89_144
Subsystem: Aminosugar metabolism